One subsystem of Path2Models BMID000000142004, a genome-scale metabolic model of Mycobacterium leprae (strain TN): 1 reaction and 1 gene.
The model assigns no subsystems; reactions are grouped by the KEGG pathway of their KEGG reaction, so a group may be only a fragment of its pathway. Arrows are two-way because the pipeline did not curate directions.

1. R07687, EC 1.14.-.-
   2 H(+) + dioxygen + acene + 2 e(-) <=> Anthracene-9,10-dihydrodiol  (intracellular)
   Genes: ML2088

Subsystem: Polycyclic aromatic hydrocarbon degradation